A KEGG organism pathway
Organism: Helicobacter pylori Puno135 (Prokaryotes > Bacteria > Campylobacterota > Helicobacter)
Derived from the reference map by orthology, which does not show that the pathway is active here.

[Reactions]
- Succinate + Quinone => Fumarate + Hydroquinone. Quinone + Succinate <=> Hydroquinone + Fumarate (R02164, EC 1.3.5.1). Catalysed by succinate dehydrogenase flavoprotein subunit: HPPN135_00970; succinate dehydrogenase iron-sulfur subunit: frdB (HPPN135_00965); succinate dehydrogenase subunit C: HPPN135_00975.
- Ubiquinone + NADH + H+ => Ubiquinol + NAD+. Ubiquinone + NADH + H+ + 4 H+ <=> Ubiquinol + NAD+ + 4 H+ (R11945, EC 7.1.1.2). Catalysed by NADH-quinone oxidoreductase subunit A: HPPN135_06475; NADH-quinone oxidoreductase subunit B: HPPN135_06480; NADH-quinone oxidoreductase subunit C: HPPN135_06485; NADH-quinone oxidoreductase subunit D: HPPN135_06490; NADH-quinone oxidoreductase subunit E: HPPN135_06495; NADH-quinone oxidoreductase subunit F: HPPN135_06500; NADH-quinone oxidoreductase subunit G: HPPN135_06505; NADH-quinone oxidoreductase subunit H: HPPN135_06510; NADH-quinone oxidoreductase subunit I: HPPN135_06515; NADH-quinone oxidoreductase subunit J: HPPN135_06520; NADH-quinone oxidoreductase subunit K: HPPN135_06525; NADH-quinone oxidoreductase subunit L: HPPN135_06530; NADH-quinone oxidoreductase subunit M: HPPN135_06535; NADH-quinone oxidoreductase subunit N: HPPN135_06540.

[Other genes on the map]
- HPPN135_07945: ubiquinol-cytochrome c reductase, iron-sulfur subunit [K00411; EC 7.1.1.8]
- HPPN135_07950: ubiquinol-cytochrome c reductase cytochrome b subunit [K00412]
- HPPN135_07955: ubiquinol cytochrome c oxidoreductase, cytochrome c1 subunit [K00413]
- HPPN135_00720: cbb3-type cytochrome c oxidase subunit I [K00404; EC 7.1.1.9]
- HPPN135_00725: cbb3-type cytochrome c oxidase subunit II [K00405]
- HPPN135_00730: cytochrome c oxidase, cbb3-type, CcoQ subunit [K00407]
- HPPN135_00735: cytochrome c oxidase, cbb3-type, subunit III [K00406]
- HPPN135_06285: cytochrome c-553 [K08738]
- HPPN135_05795: F0F1 ATP synthase subunit alpha [K02111; EC 7.1.2.2, 7.2.2.1]
- HPPN135_05785: F0F1 ATP synthase subunit beta [K02112; EC 7.1.2.2, 7.2.2.1]
- HPPN135_05790: F0F1 ATP synthase subunit gamma [K02115]
- HPPN135_05800: F0F1 ATP synthase subunit delta [K02113]
- atpC (HPPN135_05780): F0F1 ATP synthase subunit epsilon [K02114]
- HPPN135_04075: F0F1 ATP synthase subunit A [K02108]
- HPPN135_05805: F0F1 ATP synthase subunit B [K02109]
- HPPN135_05810: F0F1 ATP synthase subunit B' [K02109]
- HPPN135_06220: F0F1 ATP synthase subunit C [K02110]
- HPPN135_03070: inorganic pyrophosphatase [K01507; EC 3.6.1.1]
- HPPN135_02235: polyphosphate kinase [K00937; EC 2.7.4.1]

This pathway is Oxidative phosphorylation - Helicobacter pylori Puno135.
KEGG pathway heu00190
Class: Metabolism > Energy metabolism

[Modules complete in this genome]
- Cytochrome c oxidase, cbb3-type (M00156)
- NADH:quinone oxidoreductase, prokaryotes (M00144)
- Cytochrome bc1 complex respiratory unit (M00151)
- F-type ATPase, prokaryotes and chloroplasts (M00157)
